Isolated in Homo sapiens
Subsystem of blankName (saracardoso/Metabolic_Models), a genome-scale metabolic model of Homo sapiens. It holds 21 reactions and 474 genes.

1. MAR08643, EC 3.1.1.1, 3.1.1.84, 3.1.1.56
   cocaine + H2O -> benzoate + ecgonine-methyl ester + H+  (cytosol)
   Genes: CES5A or CES3 or CES2 or CES1

2. MAR08645, EC 3.1.1.84
   cocaine + H2O -> benzoate + ecgonine-methyl ester + H+  (endoplasmic reticulum)
   Genes: CES2 Closed in the default model.

3. MAR09465, EC 3.2.1.10
   H2O + isomaltose -> 2 glucose  (extracellular)
   Genes: SI
   Evidence: PMID 17194452 Closed in the default model.

4. MAR09474, EC 2.1.1.6
   hippurate + SAM -> H+ + O-methylhippurate + SAH  (cytosol)
   Genes: COMT or LRRC51 or TOMT
   Evidence: PMID 4436409 Closed in the default model.

5. MAR09483, EC 3.4.21.59
   2 H2O + kinetensin -> kinetensin 1-3 + kinetensin 4-8 + leucine  (extracellular)
   Genes: TPSD1 or TPSAB1 or TPSB2
   Evidence: PMID 1800960 Closed in the default model.

6. MAR09801, EC 2.7.1.81
   GTP + L-hydroxylysine <-> GDP + 5-Phosphonooxy-L-lysine  (cytosol)
   Genes: HYKK

7. MAR09807, EC 4.2.3.134
   H2O + 5-Phosphonooxy-L-lysine -> 2-aminoadipate 6-semialdehyde + H+ + NH3 + Pi  (cytosol)
   Genes: PHYKPL

8. MAR09556, EC 3.2.1.23
   H2O + lactose-6-phosphate -> lactose + Pi  (extracellular)
   Genes: LCT and GLB1L and GLB1 and TMPPE
   Evidence: PMID 3109378 Closed in the default model.

9. MAR09561
   H2O + retinyl palmitate -> H+ + palmitate + retinol  (extracellular)
   Genes: CLPS
   Evidence: PMID 10769148, 8017323

10. MAR09571, EC 2.3.2.2
   gamma-glutamyl-beta-cyanoalanine + H2O -> glutamate + H+ + L-3-cyanoalanine  (extracellular)
   Genes: GGT5 or GGT1 or GGTLC2 or GGT7 or GGT2P or GGT6 or GGTLC3
   Evidence: PMID 1968061 Closed in the default model.

11. MAR09572, EC 2.3.2.2
   glutamate + 2 H+ + L-3-cyanoalanine -> CO2 + gamma-glutamyl-3-aminopropiononitrile + H2O  (extracellular)
   Genes: GGT5 or GGT1 or GGTLC2 or GGT7 or GGT2P or GGT6 or GGTLC3
   Evidence: PMID 1968061 Closed in the default model.

12. Formation of Alanylalanine, EC 6.3.2.4
   ATP + 2 D-alanine -> ADP + H+ + Pi + D-alanyl-D-alanine  (cytosol) Closed in the default model.

13. Hydrolysis of Alanylalanine
   H2O + D-alanyl-D-alanine -> 2 alanine  (cytosol)
   Genes: CNDP2 or CNDP1
   Evidence: PMID 6993048, 4652039, 4919261, 20178671, 12473676 Closed in the default model.

14. MAR09488, EC 2.7.11.19
   2 [phosphorylase B] + 4 ATP -> [phosphorylase A] + 4 ADP  (cytosol)
   Genes: (PHKA1 and PHKB and PHKG1) or PHKA2 or CALM2 or PHKG2 or CALM3 or CALM1 Closed in the default model.

15. MAR09489, EC 3.1.3.17
   [phosphorylase A] + 4 H2O -> 2 [phosphorylase B] + 4 H+ + 4 Pi  (cytosol) Closed in the default model.

16. MAR09493, EC 2.7.11.18
   MAM00190c + ATP -> [myosin light chain]-phosphate + ADP  (cytosol)
   Genes: MYLK or MYLK2 or OBSL1 or MYLK3 or MYLK4 Closed in the default model.

17. MAR09494, EC 3.1.3.53
   [myosin light chain]-phosphate + H2O -> MAM00190c + H+ + Pi  (cytosol) Closed in the default model.

18. MAR09516, EC 3.1.3.43
   [pyruvate dehydrogenase (acetyl transferring)]-phosphate + H2O -> [pyruvate dehydrogenase (acetyl transferring)] + Pi  (cytosol)
   Genes: PDP1 or PDP2 Closed in the default model.

19. MAR09517, EC 2.7.11.2
   [pyruvate dehydrogenase (acetyl transferring)] + ATP -> [pyruvate dehydrogenase (acetyl transferring)]-phosphate + ADP + H+  (cytosol)
   Genes: PDK4 or PDK2 or PDK3 or PDK1 Closed in the default model.

20. MAR09577, EC 2.7.11.1, 2.7.11.8, 2.7.11.9, 2.7.11.10, 2.7.11.11, 2.7.11.12, 2.7.11.13, 2.7.11.17, 2.7.11.21, 2.7.11.22, 2.7.11.24, 2.7.11.25, 2.7.11.30, 2.7.12.1, 2.7.12.2
   [protein] + ATP -> ADP + phosphoprotein  (cytosol)
   Genes: (TGFBR1 and TGFBR2) or (IKBKB and CHUK) or (TRPM7 and TRPM6) or (CSNK2A2 and CSNK2A1) or (CDK8 and CDK19) or (RAF1 and BRAF) or CAMKK1 or PRKAR2B or MAP3K14 or MAP3K9 or CDKL3 or MARK4 or CDKL5 or CAMK1G or CDK11A or DYRK4 or MAP4K3 or MAP4K5 or CLK1 or PRKCH or VRK2 or MAP2K3 or DAPK2 or TRIO or MAPK9 or EIF2AK2 or CDK14 or CAMK2B or RIOK2 or CDK17 or WNK1 or HIPK2 or PKN2 or MAP2K4 or SLK or PRKCQ or CDK13 or PRKCZ or ROCK1 or MAST4 or MAPK6 or TESK2 or CSNK2A2 or CAMK2A or MAP4K4 or RPS6KA2 or MYO3B or PRKACA or RPS6KA6 or SPEG or MARK2 or STK10 or MAP3K13 or NUAK1 or MARK3 or MAP2K7 or PAK3 or ARAF or MKNK1 or MOK or STK17B or ULK2 or MAP3K4 or MAST2 or EIF2AK1 or NLK or AURKA or MAPKAPK5 or IRAK3 or MAP3K20 or MAP3K1 or MYO3A or SRPK1 or CDC7 or MAST3 or MKNK2 or MAPK1 or CDKL1 or VRK1 or RPS6KA5 or SGK2 or STK4 or CSNK2A1 or PAK5 or RIOK3 or PIM2 or CDK16 or STK24 or MAPK3 or SGK3 or RIPK2 or STK3 or MAP4K1 or DMPK or VRK3 or AURKC or DYRK1B or AKT2 or PRKD2 or MAST1 or CDK6 or PRKAG2 or LIMK1 or TESK1 or MAPK8 or BMPR1A or MAP3K8 or RPS6KB1 or PRKAR1A or MAP2K6 or MAPK10 or HIPK3 or CAMKK2 or MAK or MAPK14 or STK38 or CILK1 or PRP4K or TTK or CERT1 or CLK4 or CSNK1A1 or PRKAR2A or NEK11 or MAPKAPK3 or ACVR2B or NEK4 or ACVR1 or STK16 or PASK or STK25 or PRKD3 or AAK1 or MARK1 or AKT3 or CDK18 or NEK2 or RPS6KA1 or STK11 or SGK1 or NEK6 or NEK9 or MASTL or ACVR2A or CIT or PKN1 or CDK2 or ACVR1C or RIOK1 or GTF2F1 or STK35 or WNK4 or PRKCG or MAP2K2 or DYRK2 or PKMYT1 or EIF2AK4 or RIPK3 or PRKCSH or STK33 or PAK4 or MAP3K10 or PNCK or LATS1 or PRKAB2 or PRKAA1 or DSTYK or DCLK1 or CSNK1G2 or CDK7 or IRAK2 or CAMK1 or ROCK2 or ERN2 or STK26 or TAOK3 or SRPK2 or MAP3K7 or AMHR2 or CDK4 or ACVR1B or NEK3 or RPS6KC1 or CDK9 or PIM1 or RIPK1 or NEK1 or MAP2K5 or PAK6 or CDK15 or PRKG2 or BMPR1B or BMP2K or CDKL2 or ACVRL1 or MAP3K12 or TSSK4 or ULK3 or PDPK1 or MINK1 or CSNK1D or MAPK4 or HUNK or AKT1 or PLK4 or MAP3K6 or PRKACB or DYRK3 or MAP3K21 or CDC42BPA or CAMK2D or PLK2 or MYLK4 or TLK2 or CASK or TAF1 or PSKH2 or CAMK2G or PAK1 or ATM or CHEK1 or TAOK2 or LATS2 or CSNK1G3 or NEK7 or UHMK1 or CAMK4 or STK32B or PRKCA or LRRK1 or TNIK or TTN or CDK20 or MAPK13 or BUB1B or SMG1 or DYRK1A or PINK1 or PSKH1 or KALRN or PKN3 or BRSK1 or TAOK1 or SIK3 or NEK8 or RPS6KA4 or PRKAA2 or TSSK3 or MAPKAPK2 or HIPK1 or STK36 or NUAK2 or PRKCI or SNRK or PRKCD or STK17A or CDK5 or FASTK or PRKACG or WNK2 or MELK or STK32C or ILK or WEE1 or MAPK7 or PRKCB or PLK1 or CDK12 or DAPK3 or ULK4 or MAP4K2 or PBK or MLKL or MAP2K1 or CSNK1G1 or STK32A or BUB1 or MAP3K2 or SIK2 or CDK1 or DCLK2 or PRKCE or CDC42BPG or EIF2AK3 or TP53RK or MOS or OXSR1 or MAP3K11 or PLK3 or BRSK2 or ATR or RPS6KB2 or CLK2 or ULK1 or RPS6KA3 or TSSK6 or ERN1 or GAK or AURKB or CLK3 or CSNK1A1L or PAK2 or MAP3K15 or MAPK15 or LMTK1 or LIMK2 or CAMK1D or RIPK4 or TBK1 or CHEK2 or PRKX or IRAK1 or PRKD1 or SRPK3 or CDK10 or MAPK11 or PRKG1 or BCR or MAPK12 or PRKAR1B or SBK1 or LRRK2 or STK31 or PIK3R4 or WNK3 or DAPK1 or NEK5 or MAP3K5 or IRAK4 or PIM3 or TLK1 or STK39 or CDC42BPB or MAP3K3 or BMPR2 or WHR1 or CSNK2B or CDKL4 or TSSK2 or STK38L or TSSK1B or CSNK1E or WEE2 or CDK11B or CDK3 or PRKDC or IKBKE Closed in the default model.

21. MAR09578, EC 3.1.3.16
   H2O + phosphoprotein -> [protein] + H+ + Pi  (cytosol)
   Genes: (PPP3CA and PPP3R1) or (PPP2R1A and PPP2CA) or (PPP2CB and PPP2R1A and PPP2R2A) or PPP5C or PHLPP2 or CTDP1 or PPP2R3A or PPP2R2C or DUSP13B or DUSP12 or PHLPP1 or SSH1 or PPEF1 or PPM1F or CDKN3 or PPM1A or PPP3CB or DUSP3 or PTPMT1 or DUSP16 or EPM2A or DUSP22 or PPM1G or PPP6C or PPP1R3C or DUSP1 or DUSP4 or PPP3CC or RPAP2 or STYXL1 or DUSP9 or PPP1R1B or ILKAP or DUSP26 or PPP1R1A or PPP2R1B or PPM1B or DUSP5 or DUSP6 or SSH2 or DUSP10 or DUSP11 or CTDSP1 or CTDSPL or DUSP15 or PPP4C or PPP1R3A or PPEF2 or PPP2R2B or DUSP2 or DUSP23 or SSU72 or DUSP19 or PPM1K or DUSP7 or PPM1M or UBLCP1 or DUSP18 or PPP2R3B or PPM1D or PPP1CA or SSH3 or PPM1E or CTDSP2 or PPP1R2 or DUSP8 or PPP1CC or PPP3R2 or DUSP28 or DUSP29 or DUSP21 or STYXL2 or PPP1CB or PGAM5 or DUSP14 Closed in the default model.